One subsystem of P1_H3 (Mvgnu/glyclact), a genome-scale metabolic model of an organism or community that the file does not name: 4 reactions and 4 genes.
The model file names no subsystems; reactions are grouped by the subsystem or pathway that their identifiers have in BiGG, VMH, KEGG or MetaCyc, so a group may be only a fragment of its pathway.

1. FFSD_2
   H2O + Sucrose 6-phosphate => Beta-D-fructose + D-Glucose 6-phosphate  (cytosol)
   Genes: PNJCJDOM_01857

2. Maltose 6  phosphate glucosidase, EC 3.2.1.122
   H2O + Maltose 6'-phosphate <=> D-Glucose 6-phosphate + D-Glucose  (cytosol)

3. Alpha glucosidase, EC 3.2.1.20
   H2O + Maltose => 2 D-Glucose  (cytosol)
   Genes: PNJCJDOM_03614 or PNJCJDOM_05250

4. MNXR86162
   Maltose + Phosphate => H2O + Maltose 6'-phosphate  (cytosol)
   Genes: PNJCJDOM_04471

Genes: PNJCJDOM_01857, PNJCJDOM_03614, PNJCJDOM_05250, PNJCJDOM_04471

Subsystem: Starch and sucrose metabolism